A KEGG organism pathway
Organism: Bifidobacterium breve DSM 20213 = JCM 1192 (Prokaryotes > Bacteria > Actinomycetota > Bifidobacterium)
Projected from a reference pathway through KEGG orthologs, so not all of it need apply to this organism.

Reaction sequence 1 (genes listed for only part of it):
1. Phosphoenolpyruvate + D-Erythrose 4-phosphate => 2-Dehydro-3-deoxy-D-arabino-heptonate 7-phosphate. Phosphoenolpyruvate + D-Erythrose 4-phosphate + H2O <=> 2-Dehydro-3-deoxy-D-arabino-heptonate 7-phosphate + Orthophosphate (R01826, EC 2.5.1.54). Catalysed by 3-deoxy-7-phosphoheptulonate synthase: BBBR_1697, BBBR_1698.
2. 2-Dehydro-3-deoxy-D-arabino-heptonate 7-phosphate => 3-Dehydroquinate. 2-Dehydro-3-deoxy-D-arabino-heptonate 7-phosphate <=> 3-Dehydroquinate + Orthophosphate (R03083, EC 4.2.3.4). Catalysed by shikimate kinase / 3-dehydroquinate synthase: BBBR_0864.
3. 3-Dehydroquinate <=> 3-Dehydroshikimate. 3-Dehydroquinate <=> 3-Dehydroshikimate + H2O (R03084, EC 4.2.1.10). Catalysed by 3-dehydroquinate dehydratase II: BBBR_0865.
4. 3-Dehydroshikimate <=> Shikimate. Reaction R02413. No gene is listed for this step.
5. Shikimate => Shikimate 3-phosphate. ATP + Shikimate <=> ADP + Shikimate 3-phosphate (R02412, EC 2.7.1.71). Catalysed by shikimate kinase / 3-dehydroquinate synthase: BBBR_0864.
6. Shikimate 3-phosphate <=> 5-O-(1-Carboxyvinyl)-3-phosphoshikimate. Phosphoenolpyruvate + Shikimate 3-phosphate <=> Orthophosphate + 5-O-(1-Carboxyvinyl)-3-phosphoshikimate (R03460, EC 2.5.1.19). Catalysed by 3-phosphoshikimate 1-carboxyvinyltransferase: BBBR_0722.
7. 5-O-(1-Carboxyvinyl)-3-phosphoshikimate => Chorismate. 5-O-(1-Carboxyvinyl)-3-phosphoshikimate <=> Chorismate + Orthophosphate (R01714, EC 4.2.3.5). Catalysed by chorismate synthase: BBBR_0863.

Reaction sequence 2:
1. Chorismate <=> Prephenate (R01715, EC 5.4.99.5). Catalysed by chorismate mutase: BBBR_0248; chorismate mutase / prephenate dehydratase: BBBR_1210.
2. Prephenate => Phenylpyruvate. Prephenate <=> Phenylpyruvate + H2O + CO2 (R01373, EC 4.2.1.51). Catalysed by chorismate mutase / prephenate dehydratase: BBBR_1210.
3. Phenylpyruvate <=> L-Phenylalanine. L-Phenylalanine + 2-Oxoglutarate <=> Phenylpyruvate + L-Glutamate (R00694, EC 2.6.1.1, 2.6.1.9). Catalysed by aspartate aminotransferase: BBBR_1732; histidinol-phosphate aminotransferase: BBBR_1345; aspartate aminotransferase: BBBR_0938.

Reaction sequence 3:
1. Chorismate <=> Prephenate. Reaction R01715 (BBBR_0248, BBBR_1210), as in step 1 of reaction sequence 2.
2. Prephenate <=> 3-(4-Hydroxyphenyl)pyruvate. Prephenate + NAD+ <=> 3-(4-Hydroxyphenyl)pyruvate + CO2 + NADH + H+ (R01728, EC 1.3.1.12). Catalysed by prephenate dehydrogenase: BBBR_1209.
3. 3-(4-Hydroxyphenyl)pyruvate <=> L-Tyrosine. L-Tyrosine + 2-Oxoglutarate <=> 3-(4-Hydroxyphenyl)pyruvate + L-Glutamate (R00734, EC 2.6.1.1, 2.6.1.9). Catalysed by aspartate aminotransferase: BBBR_1732; histidinol-phosphate aminotransferase: BBBR_1345; aspartate aminotransferase: BBBR_0938.

Further reactions:
Chorismate => Anthranilate. Chorismate + Ammonia <=> Anthranilate + Pyruvate + H2O (R00985, EC 4.1.3.27). Catalysed by anthranilate synthase component I: BBBR_1049.
Chorismate => Anthranilate. Chorismate + L-Glutamine <=> Anthranilate + Pyruvate + L-Glutamate (R00986, EC 4.1.3.27). Catalysed by anthranilate synthase component I: BBBR_1049.
Anthranilate <=> N-(5-Phospho-D-ribosyl)anthranilate. N-(5-Phospho-D-ribosyl)anthranilate + Diphosphate <=> Anthranilate + 5-Phospho-alpha-D-ribose 1-diphosphate (R01073, EC 2.4.2.18). Catalysed by anthranilate phosphoribosyltransferase: BBBR_1176.
N-(5-Phospho-D-ribosyl)anthranilate <=> 1-(2-Carboxyphenylamino)-1-deoxy-D-ribulose 5-phosphate (R03509, EC 5.3.1.24). Catalysed by phosphoribosyl isomerase A: BBBR_1341.
Indoleglycerol phosphate <=> L-Tryptophan. L-Serine + Indoleglycerol phosphate <=> L-Tryptophan + D-Glyceraldehyde 3-phosphate + H2O (R02722, EC 4.2.1.20). Catalysed by tryptophan synthase alpha chain: BBBR_0993; tryptophan synthase beta chain: BBBR_0994.
L-Arogenate => L-Phenylalanine. L-Arogenate <=> L-Phenylalanine + H2O + CO2 (R00691, EC 4.2.1.51). Catalysed by chorismate mutase / prephenate dehydratase: BBBR_1210.
Indoleglycerol phosphate <=> Indole. Indoleglycerol phosphate <=> Indole + D-Glyceraldehyde 3-phosphate (R02340, EC 4.2.1.20). Catalysed by tryptophan synthase alpha chain: BBBR_0993; tryptophan synthase beta chain: BBBR_0994.
Indole => L-Tryptophan. L-Serine + Indole <=> L-Tryptophan + H2O (R00674, EC 4.2.1.20). Catalysed by tryptophan synthase alpha chain: BBBR_0993; tryptophan synthase beta chain: BBBR_0994.

Name of this pathway: Phenylalanine, tyrosine and tryptophan biosynthesis - Bifidobacterium breve DSM 20213 = JCM 1192
KEGG pathway bbrd00400
Class: Metabolism > Amino acid metabolism
